A KEGG organism pathway
Organism: Brachyspira hyodysenteriae WA1 (Prokaryotes > Bacteria > Spirochaetota > Brachyspira)
The steps and any description are KEGG's general ones. This genome's genes are matched to them by orthology.
Only part of this genome's gene assignments is listed here.

Genes:
  ligA (BHWA1_01986): NAD-dependent DNA ligase LigA [K01972; EC 6.5.1.2]
  polA (BHWA1_02587): DNA polymerase I [K02335; EC 2.7.7.7]
  pcrA (BHWA1_01161): ATP-dependent DNA helicase [K03657; EC 5.6.2.4]
  pcrA (BHWA1_01808): ATP-dependent DNA helicase [K03657; EC 5.6.2.4]
  uvrA (BHWA1_00461): excinuclease ABC subunit A [K03701]
  uvrB (BHWA1_00365): excinuclease ABC subunit B [K03702]
  uvrC (BHWA1_00124): excinuclease ABC subunit C [K03703]
  mfd (BHWA1_01006): transcription-repair coupling factor [K03723; EC 5.6.2.4]
  BHWA1_00750: DNA or RNA helicase of superfamily II [K10843; EC 5.6.2.4]

This pathway is Nucleotide excision repair - Brachyspira hyodysenteriae WA1.
KEGG pathway bhy03420
Class: Genetic Information Processing > Replication and repair
